One subsystem of ecModel_batch (SysBioChalmers/EnzymeConstrained_humanModels), a genome-scale metabolic model of Homo sapiens: 50 reactions and 21 genes.

reaction | equation | compartment | EC | gene rule | PMID
(arm) | H2O + sucrose => pmet_HMR_4303 | extracellular | - | GAA or GANC | -
(No1) | 3.2873e-07 prot_P10253 + pmet_HMR_4303 => fructose + glucose | extracellular | - | GAA | -
(No2) | 3.2873e-07 prot_Q8TET4 + pmet_HMR_4303 => fructose + glucose | extracellular | - | GANC | -
(arm) | galactosylglycerol + H2O => pmet_HMR_4416 | extracellular | - | GLA or GLB1 or RPL36A | -
(No1) | pmet_HMR_4416 + 2.7778e-11 prot_P06280 => galactose + glycerol | extracellular | - | GLA | -
(No2) | pmet_HMR_4416 + 1.9069e-06 prot_P16278 => galactose + glycerol | extracellular | - | GLB1 | -
(No3) | pmet_HMR_4416 + 2.7778e-11 prot_P83881 => galactose + glycerol | extracellular | - | RPL36A | -
(arm) | glucose + UDP-galactose => pmet_HMR_7674 | Golgi apparatus | - | B4GALT1 or B4GALT2 | -
(No1) | pmet_HMR_7674 [Golgi apparatus] + 5.4616e-08 prot_P15291 [extracellular] => H+ [Golgi apparatus] + lactose [Golgi apparatus] + UDP [Golgi apparatus] | several | - | B4GALT1 | -
(No2) | pmet_HMR_7674 [Golgi apparatus] + 5.4616e-08 prot_O60909 [extracellular] => H+ [Golgi apparatus] + lactose [Golgi apparatus] + UDP [Golgi apparatus] | several | - | B4GALT2 | -
(No1) | ATP [cytosol] + D-tagatose [cytosol] + 2.5025e-05 prot_P50053 [extracellular] => ADP [cytosol] + D-tagatose-6-phosphate [cytosol] + H+ [cytosol] | several | - | KHK | -
(arm) | D-tagatose-6-phosphate + ITP => pmet_HMR_4775 | cytosol | - | PFKP or PFKL or PFKM | -
(No1) | 7.7809e-07 prot_Q01813 [extracellular] + pmet_HMR_4775 [cytosol] => H+ [cytosol] + IDP [cytosol] + tagatose-1,6-bisphosphate [cytosol] | several | - | PFKP | -
(reversible) (arm) | H+ + IDP + tagatose-1,6-bisphosphate => pmet_HMR_4775_REV | cytosol | - | PFKP or PFKL or PFKM | -
(reversible) (No1) | 7.7809e-07 prot_Q01813 [extracellular] + pmet_HMR_4775_REV [cytosol] => D-tagatose-6-phosphate [cytosol] + ITP [cytosol] | several | - | PFKP | -
(arm) | D-tagatose-6-phosphate => pmet_HMR_8762 | cytosol | - | ALDOC or ALDOA or LOC112694756 | -
(No1) | 4.6529e-06 prot_P09972 [extracellular] + pmet_HMR_8762 [cytosol] => DHAP [cytosol] + glyceraldehyde [cytosol] | several | - | ALDOC | -
(reversible) (arm) | DHAP + glyceraldehyde => pmet_HMR_8762_REV | cytosol | - | ALDOC or ALDOA or LOC112694756 | -
(reversible) (No1) | 4.6529e-06 prot_P09972 [extracellular] + pmet_HMR_8762_REV [cytosol] => D-tagatose-6-phosphate [cytosol] | several | - | ALDOC | -
(reversible) (arm) | CTP + D-tagatose-6-phosphate => pmet_HMR_4774_REV | cytosol | - | PFKP or PFKL or PFKM | -
(reversible) (No1) | 7.7809e-07 prot_Q01813 [extracellular] + pmet_HMR_4774_REV [cytosol] => CDP [cytosol] + H+ [cytosol] + tagatose-1,6-bisphosphate [cytosol] | several | - | PFKP | -
(arm) | CDP + H+ + tagatose-1,6-bisphosphate => pmet_HMR_4774 | cytosol | - | PFKP or PFKL or PFKM | -
(No1) | 7.7809e-07 prot_Q01813 [extracellular] + pmet_HMR_4774 [cytosol] => CTP [cytosol] + D-tagatose-6-phosphate [cytosol] | several | - | PFKP | -
(No2) | 7.7809e-07 prot_P17858 [extracellular] + pmet_HMR_4774 [cytosol] => CTP [cytosol] + D-tagatose-6-phosphate [cytosol] | several | - | PFKL | -
(No3) | 7.7809e-07 prot_P08237 [extracellular] + pmet_HMR_4774 [cytosol] => CTP [cytosol] + D-tagatose-6-phosphate [cytosol] | several | - | PFKM | -
(reversible) (No2) | 7.7809e-07 prot_P17858 [extracellular] + pmet_HMR_4774_REV [cytosol] => CDP [cytosol] + H+ [cytosol] + tagatose-1,6-bisphosphate [cytosol] | several | - | PFKL | -
(reversible) (No3) | 7.7809e-07 prot_P08237 [extracellular] + pmet_HMR_4774_REV [cytosol] => CDP [cytosol] + H+ [cytosol] + tagatose-1,6-bisphosphate [cytosol] | several | - | PFKM | -
(reversible) (No2) | 4.6529e-06 prot_P04075 [extracellular] + pmet_HMR_8762_REV [cytosol] => D-tagatose-6-phosphate [cytosol] | several | - | ALDOA | -
(No2) | 4.6529e-06 prot_P04075 [extracellular] + pmet_HMR_8762 [cytosol] => DHAP [cytosol] + glyceraldehyde [cytosol] | several | - | ALDOA | -
(reversible) (No2) | 7.7809e-07 prot_P17858 [extracellular] + pmet_HMR_4775_REV [cytosol] => D-tagatose-6-phosphate [cytosol] + ITP [cytosol] | several | - | PFKL | -
(reversible) (No3) | 7.7809e-07 prot_P08237 [extracellular] + pmet_HMR_4775_REV [cytosol] => D-tagatose-6-phosphate [cytosol] + ITP [cytosol] | several | - | PFKM | -
(No2) | 7.7809e-07 prot_P17858 [extracellular] + pmet_HMR_4775 [cytosol] => H+ [cytosol] + IDP [cytosol] + tagatose-1,6-bisphosphate [cytosol] | several | - | PFKL | -
(No3) | 7.7809e-07 prot_P08237 [extracellular] + pmet_HMR_4775 [cytosol] => H+ [cytosol] + IDP [cytosol] + tagatose-1,6-bisphosphate [cytosol] | several | - | PFKM | -
Ketohexokinase (D-Tagatose) (No1) | ATP [cytosol] + D-tagatose [cytosol] + 2.5025e-05 prot_P50053 [extracellular] => ADP [cytosol] + H+ [cytosol] + D-Tagatose 1-Phosphate [cytosol] | several | - | KHK | -
(No1) | glucose-1-phosphate [cytosol] + H+ [cytosol] + UTP [cytosol] + 2.9728e-06 prot_Q16851 [extracellular] => PPi [cytosol] + UDP-glucose [cytosol] | several | - | UGP2 | -
(No1) | galactose-1-phosphate [cytosol] + UDP-glucose [cytosol] + 2.8345e-06 prot_P07902 [extracellular] => glucose-1-phosphate [cytosol] + UDP-galactose [cytosol] | several | - | GALT | -
(No1) | glucose-1-phosphate [cytosol] + UDP-galactose [cytosol] + 9.8155e-07 prot_P07902 [extracellular] => alpha-D-galactose-1-phosphate [cytosol] + UDP-glucose [cytosol] | several | - | GALT | -
(No1) | alpha-D-galactose-1-phosphate [cytosol] + H+ [cytosol] + UTP [cytosol] + 2.8345e-06 prot_P07902 [extracellular] => PPi [cytosol] + UDP-galactose [cytosol] | several | - | GALT | -
(No1) | UDP-galactose [cytosol] + 4.4587e-09 prot_Q14376 [extracellular] => UDP-glucose [cytosol] | several | - | GALE | -
(reversible) (No1) | UDP-glucose [cytosol] + 4.4587e-09 prot_Q14376 [extracellular] => UDP-galactose [cytosol] | several | - | GALE | -
(reversible) (No1) | alpha-D-galactose-1-phosphate [cytosol] + UDP-glucose [cytosol] + 2.8345e-06 prot_P07902 [extracellular] => glucose-1-phosphate [cytosol] + UDP-galactose [cytosol] | several | - | GALT | -
(arm) | ATP + galactose => pmet_HMR_4130 | cytosol | - | GALK1 or GALK2 | -
(No1) | pmet_HMR_4130 [cytosol] + 3.1928e-05 prot_P51570 [extracellular] => ADP [cytosol] + alpha-D-galactose-1-phosphate [cytosol] + H+ [cytosol] | several | - | GALK1 | -
(No2) | pmet_HMR_4130 [cytosol] + 0.00011111 prot_Q01415 [extracellular] => ADP [cytosol] + alpha-D-galactose-1-phosphate [cytosol] + H+ [cytosol] | several | - | GALK2 | -
(arm) | ATP + galactose => pmet_HMR_4414 | cytosol | - | GALK1 or GALK2 or FAM227B | -
(No1) | 3.1928e-05 prot_P51570 [extracellular] + pmet_HMR_4414 [cytosol] => ADP [cytosol] + galactose-1-phosphate [cytosol] + H+ [cytosol] | several | - | GALK1 | -
(No2) | 0.00011111 prot_Q01415 [extracellular] + pmet_HMR_4414 [cytosol] => ADP [cytosol] + galactose-1-phosphate [cytosol] + H+ [cytosol] | several | - | GALK2 | -
(No3) | pmet_HMR_4414 [cytosol] + 3.1928e-05 prot_Q96M60 [extracellular] => ADP [cytosol] + galactose-1-phosphate [cytosol] + H+ [cytosol] | several | - | FAM227B | -
(No1) | galactose [cytosol] + H+ [cytosol] + NADPH [cytosol] + 1.9425e-06 prot_P15121 [extracellular] => galactitol [cytosol] + NADP+ [cytosol] | several | - | AKR1B1 | -
(reversible) (No1) | galactitol [cytosol] + NADP+ [cytosol] + 1.9425e-06 prot_P15121 [extracellular] => galactose [cytosol] + H+ [cytosol] + NADPH [cytosol] | several | - | AKR1B1 | -

Subsystem: Galactose metabolism